BR_LR (itsamit/BovineGut): genome-scale metabolic model of an organism or community that the file does not name
File BR_LR.sbml in the GitHub repository itsamit/BovineGut.

The model has 2202 reactions, 2297 metabolites and 895 genes. Metabolites by compartment: c0lr 1079, c0br 1041, extracellular space 173, cytosol 4.
The model file names no subsystems; reactions are grouped by the subsystem or pathway that their identifiers have in BiGG, VMH, KEGG or MetaCyc, so a group may be only a fragment of its pathway.

Subsystems (reactions, genes):
- Reactions with no subsystem: 726, 376
- Transport: 149, 82
- Exchange and demand reactions: 92, 0
- Purine metabolism: 90, 68
- Fatty acid biosynthesis: 77, 11
- Pyrimidine metabolism: 65, 55
- Glycine, serine and threonine metabolism: 44, 49
- Arginine and proline metabolism: 42, 25
- Glycolysis / Gluconeogenesis: 37, 40
- Porphyrin and chlorophyll metabolism: 37, 5
- Cysteine and methionine metabolism: 36, 26
- Phenylalanine, tyrosine and tryptophan biosynthesis: 35, 22
- Alanine, aspartate and glutamate metabolism: 32, 37
- Histidine metabolism: 27, 24
- Pantothenate and CoA biosynthesis: 25, 12
- Terpenoid backbone biosynthesis: 24, 15
- Galactose metabolism: 24, 17
- Nicotinate and nicotinamide metabolism: 22, 23
- Pentose phosphate pathway: 22, 24
- Citrate cycle (TCA cycle): 21, 9
- Valine, leucine and isoleucine biosynthesis: 21, 6
- Starch and sucrose metabolism: 20, 24
- One carbon pool by folate: 20, 13
- Lysine biosynthesis: 20, 8
- Amino sugar and nucleotide sugar metabolism: 20, 21
- Ubiquinone and other terpenoid-quinone biosynthesis: 18, 11
- Propanoate metabolism: 17, 17
- Lipopolysaccharide biosynthesis: 17, 2
- Folate biosynthesis: 16, 9
- Glycerophospholipid metabolism: 16, 14
- Peptidoglycan biosynthesis: 14, 11
- Vitamin B6 metabolism: 14, 12
- Naphthalene degradation: 14, 6
- Pentose and glucuronate interconversions: 13, 13
- Streptomycin biosynthesis: 12, 14
- Fructose and mannose metabolism: 12, 14
- Anthocyanin biosynthesis: 12, 2
- Glutathione metabolism: 10, 6
- Tryptophan metabolism: 8, 4
- Steroid biosynthesis: 8, 2
- Retinol metabolism: 8, 6
- Pyruvate metabolism: 8, 10
- Thiamine metabolism: 8, 7
- D-Glutamine and D-glutamate metabolism: 7, 5
- Carbon fixation in photosynthetic organisms: 7, 7
- Valine, leucine and isoleucine degradation: 7, 3
- Sphingolipid metabolism: 6, 11
- Phenylalanine metabolism: 6, 9
- Geraniol degradation: 6, 2
- Chloroalkane and chloroalkene degradation: 6, 8
- Drug metabolism - cytochrome P450: 6, 4
- beta-Alanine metabolism: 6, 4
- Glyoxylate and dicarboxylate metabolism: 6, 7
- Primary bile acid biosynthesis: 6, 3
- Ascorbate and aldarate metabolism: 5, 7
- Taurine and hypotaurine metabolism: 5, 6
- Inositol phosphate metabolism: 5, 3
- Riboflavin metabolism: 5, 4
- Tyrosine metabolism: 5, 6
- Atrazine degradation: 5, 6
- Limonene and pinene degradation: 4, 2
- Isoquinoline alkaloid biosynthesis: 4, 2
- Ether lipid metabolism: 4, 2
- Polycyclic aromatic hydrocarbon degradation: 4, 2
- Lysine degradation: 4, 2
- Methane metabolism: 4, 6
- D-Alanine metabolism: 4, 2
- Carotenoid biosynthesis: 4, 6
- Glycerolipid metabolism: 4, 6
- Drug metabolism - other enzymes: 4, 4
- superpathway of chorismate metabolism: 3, 1
- Butanoate metabolism: 3, 7
- sophoraflavanone G biosynthesis: 3, 3
- Fatty Acid Degradation: 3, 4
- Benzoate degradation: 3, 3
- Glycosphingolipid biosynthesis - ganglio series: 3, 6
- superpathway of branched chain amino acid biosynthesis: 3, 0
- Nitrogen metabolism: 3, 1
- 6-hydroxymethyl-dihydropterin diphosphate biosynthesis II (Methanocaldococcus): 3, 0
- S-adenosyl-L-methionine cycle I: 2, 2
- superpathway of purines degradation in plants: 2, 2
- (aminomethyl)phosphonate degradation: 2, 2
- Phosphonate and phosphinate metabolism: 2, 2
- pyruvate fermentation to opines: 2, 2
- Carbon fixation pathways in prokaryotes: 2, 3
- L-proline biosynthesis II (from arginine): 2, 2
- fructan biosynthesis: 2, 3
- glycerol degradation I: 2, 3
- citrate lyase activation: 2, 2
- Clavulanic acid biosynthesis: 2, 3
- succinoglycan biosynthesis: 2, 2
- heterolactic fermentation: 2, 2
- ATP biosynthesis: 2, 10
- Caprolactam degradation: 2, 2
- dibenzothiophene desulfurization: 2, 2
- lactose degradation II: 2, 5
- Cyanoamino acid metabolism: 2, 2
- Metabolism of xenobiotics by cytochrome P450: 2, 4
- Zeatin biosynthesis: 2, 1
- long-chain fatty acid activation: 2, 5
- L-lysine biosynthesis V: 2, 2
- Sesquiterpenoid and triterpenoid biosynthesis: 2, 2
- pentose phosphate pathway (oxidative branch) I: 2, 2
- superpathway of pentose and pentitol degradation: 2, 2
- L-isoleucine degradation I: 2, 0
- Lipid A-core biosynthesis (E. coli K-12): 2, 0
- L-leucine degradation I: 2, 0
- S-methyl-5-thio-alpha-D-ribose 1-phosphate degradation II: 2, 0
- Aminobenzoate degradation: 2, 2
- methylglyoxal degradation VI: 1, 1
- kievitone detoxification: 1, 1
- Lipoic acid metabolism: 1, 2
- Flavone and flavonol biosynthesis: 1, 2
- superpathway of phospholipid biosynthesis II (plants): 1, 1
- 4-hydroxyphenylacetate degradation: 1, 1
- aerobic respiration I (cytochrome c): 1, 2
- heptadecane biosynthesis: 1, 0
- superpathway of ergosterol biosynthesis I: 1, 0
- D-arabinose degradation II: 1, 0
- superpathway of purine nucleotides de novo biosynthesis II: 1, 0
- Biosynthesis of siderophore group nonribosomal peptides: 1, 2
- poly(ribitol phosphate) wall teichoic acid biosynthesis I (B. subtilis): 1, 1
- Synthesis and degradation of ketone bodies: 1, 1
- rubber biosynthesis: 1, 1
- glycerol degradation V: 1, 4
- superpathway of methylglyoxal degradation: 1, 1
- Styrene degradation: 1, 1
- C5-Branched dibasic acid metabolism: 1, 1
- sedoheptulose bisphosphate bypass: 1, 3
- 2'-deoxymugineic acid phytosiderophore biosynthesis: 1, 1
- enterobacterial common antigen biosynthesis: 1, 0
- Tropane, piperidine and pyridine alkaloid biosynthesis: 1, 0

Biomass reaction GramNegativeBiomass auto biomass: 0.120677 L-Tyrosine + 0.00309647 Zn2+ + DNA replication + 0.0160207 dGTP + 0.154519 L-Phenylalanine + 0.0841036 CTP + 0.010648 Anteisoheptadecanoylcardiolipin (B. subtilis) + 0.135407 GTP + 0.00309647 Mn2+ + 0.200831 L-Asparagine + 0.00309647 Mg + 0.0472019 L-Tryptophan + RNA transcription + 0.00309647 Cu2+ + 0.0908319 UTP + 0.00309647 TPP + 0.375389 L-Leucine + 0.00309647 Cl- + 0.0160207 dCTP + 0.00309647 NAD + 0.00309647 Pyridoxal phosphate + 0.00309647 FAD + 0.00309647 Fe2+ + Protein biosynthesis + 0.00309647 5-Methyltetrahydrofolate + 0.352233 L-Valine + 0.427934 L-Alanine + 0.00309647 Ca2+ + 0.241799 L-Isoleucine + 0.00309647 S-Adenosyl-L-methionine + 0.00309647 Siroheme + 0.00309647 fe3 + 0.010648 Diisoheptadecanoylphosphatidylglycerol + 0.0160207 TTP + 0.010648 Diisoheptadecanoylphosphatidylethanolamine + 0.00309647 Co2+ + 0.00309647 CoA + 0.00309647 Riboflavin + 0.00309647 NADP + 0.010648 Isoheptadecanoylcardiolipin (B. subtilis) + 0.00309647 ACP + 0.0792636 L-Histidine + 0.211073 L-Threonine + 0.00309647 GSH + 0.00309647 10-Formyltetrahydrofolate + 0.00309647 K+ + 0.010648 Phosphatidylglycerol dioctadecanoyl + 0.50987 Glycine + 0.0160207 dATP + 0.200831 L-Aspartate + 0.127801 L-Methionine + 0.010648 Stearoylcardiolipin (B. subtilis) + 0.00309647 Heme + 0.010648 Dianteisoheptadecanoylphosphatidylglycerol + 0.010648 Dianteisoheptadecanoylphosphatidylethanolamine + 0.00309647 Putrescine + 0.00309647 Sulfate + 0.0761465 L-Cysteine + 0.0250106 core oligosaccharide lipid A + 0.179456 L-Serine + 0.184355 L-Proline + 40.1102 ATP + 0.00309647 Calomide + 0.0250106 Bactoprenyl diphosphate + 35.5403 H2O + 0.246697 L-Arginine + 0.219088 L-Glutamate + 0.285438 L-Lysine + 0.219088 L-Glutamine + 0.00309647 Tetrahydrofolate => Biomass + 0.00309647 Cobinamide + 0.00309647 Dimethylbenzimidazole + 40 ADP + 0.484601 PPi + 0.00309647 apo-ACP + 40 H+

Biomass reaction GramPositiveBiomass auto biomass: 0.00793966 Co2+ + 0.00793966 Sulfate + 0.00180606 glycerol teichoic acid (n=45), linked, unsubstituted + 0.00180606 tcam + 0.261005 L-Glutamine + 0.0134367 TTP + DNA replication + 0.0424026 GTP + 0.00858713 Stearoylcardiolipin (B. subtilis) + 0.0819482 L-Histidine + 0.00858713 phosphatidylethanolamine dioctadecanoyl + 0.00858713 Dianteisoheptadecanoylphosphatidylethanolamine + 0.0134367 dCTP + 0.00180606 Stearoyllipoteichoic acid (n=24), linked, N-acetyl-D-glucosamine + 0.148326 L-Asparagine + 0.00858713 Diisoheptadecanoylphosphatidylglycerol + 0.00180606 Isoheptadecanoyllipoteichoic acid (n=24), linked, D-alanine substituted + 0.00858713 Isoheptadecanoylcardiolipin (B. subtilis) + 0.0261242 CTP + 0.00180606 Peptidoglycan polymer (n subunits) + 0.00793966 Cl- + 0.0134367 dGTP + 0.186842 L-Threonine + 0.00793966 Zn2+ + 0.00180606 Anteisoheptadecanoyllipoteichoic acid (n=24), linked, unsubstituted + 0.00180606 Anteisoheptadecanoyllipoteichoic acid (n=24), linked, D-alanine substituted + 0.00793966 5-Methyltetrahydrofolate + 0.0282247 UTP + 0.00180606 Bactoprenyl diphosphate + 0.00858713 Diisoheptadecanoylphosphatidylethanolamine + 0.00180606 Anteisoheptadecanoyllipoteichoic acid (n=24), linked, N-acetyl-D-glucosamine + 0.00180606 Anteisoheptadecanoyllipoteichoic acid (n=24), linked, glucose substituted + 0.00793966 Mn2+ + 0.00180606 Stearoyllipoteichoic acid (n=24), linked, D-alanine substituted + 0.00793966 Mg + 0.00793966 Putrescine + 0.00793966 NADP + 41.2914 ATP + 0.00180606 glycerol teichoic acid (n=45), linked, glucose substituted + 0.00180606 Isoheptadecanoyllipoteichoic acid (n=24), linked, N-acetyl-D-glucosamine + 0.00180606 Isoheptadecanoyllipoteichoic acid (n=24), linked, glucose substituted + 0.0134367 dATP + 0.00858713 Anteisoheptadecanoylcardiolipin (B. subtilis) + 0.00793966 ACP + 0.00180606 Stearoyllipoteichoic acid (n=24), linked, glucose substituted + 0.00793966 Siroheme + 0.161028 L-Proline + 0.00793966 NAD + 0.00793966 Pyridoxal phosphate + 0.00180606 glycerol teichoic acid (n=45), linked, D-ala substituted + RNA transcription + 0.00793966 S-Adenosyl-L-methionine + 0.00858713 Phosphatidylglycerol dioctadecanoyl + 0.00180606 Stearoyllipoteichoic acid (n=24), linked, unsubstituted + 0.193398 L-Arginine + 0.307716 L-Valine + 0.00793966 10-Formyltetrahydrofolate + 0.11104 L-Tyrosine + 0.00793966 Cu2+ + Protein biosynthesis + 0.00793966 GSH + 0.270429 L-Isoleucine + 0.00858713 Dianteisoheptadecanoylphosphatidylglycerol + 0.00793966 K+ + 0.00793966 Ca2+ + 0.00793966 Calomide + 0.00180606 Isoheptadecanoyllipoteichoic acid (n=24), linked, unsubstituted + 0.261005 L-Glutamate + 0.148326 L-Aspartate + 0.267561 L-Alanine + 0.433506 L-Serine + 0.647391 L-Lysine + 0.409331 Glycine + 0.34746 L-Leucine + 0.00793966 FAD + 0.00793966 CoA + 0.0544956 L-Tryptophan + 0.00793966 Heme + 0.056954 L-Cysteine + 44.354 H2O => Biomass + 0.00793966 apo-ACP + 0.00722423 Peptidoglycan polymer (n-1 subunits) + 0.184893 PPi + 0.00793966 Cobinamide + 0.00793966 Dimethylbenzimidazole + 41.257 ADP